Lysine biosynthesis - Rhodopseudomonas sp. P2A-2r
KEGG pathway rhor00300
Organism: Rhodopseudomonas sp. P2A-2r (Prokaryotes > Bacteria > Alphaproteobacteria > Rhodopseudomonas)
Projected from a reference pathway through KEGG orthologs, so not all of it need apply to this organism.
Only part of this genome's gene assignments is listed here.
Class: Metabolism > Amino acid metabolism

## Lysine biosynthesis, succinyl-DAP pathway, aspartate => lysine (module M00016, partly present)
1) L-Aspartate => 4-Phospho-L-aspartate. Reaction R00480.
2) 4-Phospho-L-aspartate => L-Aspartate 4-semialdehyde. L-Aspartate 4-semialdehyde + Orthophosphate + NADP+ <=> 4-Phospho-L-aspartate + NADPH + H+ (R02291, EC 1.2.1.11). Catalysed by aspartate-semialdehyde dehydrogenase: ONR75_02190.
3) L-Aspartate 4-semialdehyde => (2S,4S)-4-Hydroxy-2,3,4,5-tetrahydrodipicolinate. L-Aspartate 4-semialdehyde + Pyruvate <=> (2S,4S)-4-Hydroxy-2,3,4,5-tetrahydrodipicolinate + H2O (R10147, EC 4.3.3.7). Catalysed by 4-hydroxy-tetrahydrodipicolinate synthase: ONR75_06500, dapA (ONR75_11475), ONR75_11590, ONR75_14510, dapA (ONR75_15280), ONR75_16605, dapA (ONR75_18380), ONR75_19685, ONR75_24280.
4) (2S,4S)-4-Hydroxy-2,3,4,5-tetrahydrodipicolinate => 2,3,4,5-Tetrahydrodipicolinate. 2,3,4,5-Tetrahydrodipicolinate + NAD+ + H2O <=> (2S,4S)-4-Hydroxy-2,3,4,5-tetrahydrodipicolinate + NADH + H+ (R04198, EC 1.17.1.8). Catalysed by 4-hydroxy-tetrahydrodipicolinate reductase: dapB (ONR75_01155). Alternatively: 2,3,4,5-Tetrahydrodipicolinate + NADP+ + H2O <=> (2S,4S)-4-Hydroxy-2,3,4,5-tetrahydrodipicolinate + NADPH + H+ (R04199, EC 1.17.1.8). Catalysed by 4-hydroxy-tetrahydrodipicolinate reductase: dapB.
5) 2,3,4,5-Tetrahydrodipicolinate => N-Succinyl-2-L-amino-6-oxoheptanedioate. Succinyl-CoA + 2,3,4,5-Tetrahydrodipicolinate + H2O <=> CoA + N-Succinyl-2-L-amino-6-oxoheptanedioate (R04365, EC 2.3.1.117). Catalysed by 2,3,4,5-tetrahydropyridine-2,6-dicarboxylate N-succinyltransferase: dapD (ONR75_05960).
6) N-Succinyl-2-L-amino-6-oxoheptanedioate <=> N-Succinyl-LL-2,6-diaminoheptanedioate. N-Succinyl-LL-2,6-diaminoheptanedioate + 2-Oxoglutarate <=> N-Succinyl-2-L-amino-6-oxoheptanedioate + L-Glutamate (R04475, EC 2.6.1.17). Catalysed by acetylornithine/N-succinyldiaminopimelate aminotransferase: ONR75_18745; N-succinyldiaminopimelate aminotransferase: ONR75_21115.
7) N-Succinyl-LL-2,6-diaminoheptanedioate => LL-2,6-Diaminoheptanedioate. N-Succinyl-LL-2,6-diaminoheptanedioate + H2O <=> Succinate + LL-2,6-Diaminoheptanedioate (R02734, EC 3.5.1.18). Catalysed by succinyl-diaminopimelate desuccinylase: dapE (ONR75_05950), ONR75_06600.
8) LL-2,6-Diaminoheptanedioate <=> meso-2,6-Diaminoheptanedioate (R02735, EC 5.1.1.7). Catalysed by diaminopimelate epimerase: dapF (ONR75_02300).
9) meso-2,6-Diaminoheptanedioate => L-Lysine. meso-2,6-Diaminoheptanedioate <=> L-Lysine + CO2 (R00451, EC 4.1.1.20). Catalysed by diaminopimelate decarboxylase: lysA (ONR75_05555).

## Further reactions
- meso-2,6-Diaminoheptanedioate => UDP-N-acetylmuramoyl-L-alanyl-gamma-D-glutamyl-meso-2,6-diaminopimelate. ATP + UDP-N-acetylmuramoyl-L-alanyl-D-glutamate + meso-2,6-Diaminoheptanedioate <=> ADP + Orthophosphate + UDP-N-acetylmuramoyl-L-alanyl-gamma-D-glutamyl-meso-2,6-diaminopimelate (R02788, EC 6.3.2.13). Catalysed by UDP-N-acetylmuramoyl-L-alanyl-D-glutamate--2,6-diaminopimelate ligase: ONR75_27745.
- UDP-N-acetylmuramoyl-L-alanyl-gamma-D-glutamyl-meso-2,6-diaminopimelate => UDP-N-acetylmuramoyl-L-alanyl-D-glutamyl-6-carboxy-L-lysyl-D-alanyl-D-alanine. ATP + UDP-N-acetylmuramoyl-L-alanyl-gamma-D-glutamyl-meso-2,6-diaminopimelate + D-Alanyl-D-alanine <=> ADP + Orthophosphate + UDP-N-acetylmuramoyl-L-alanyl-D-glutamyl-6-carboxy-L-lysyl-D-alanyl-D-alanine (R04617, EC 6.3.2.10). Catalysed by UDP-N-acetylmuramoyl-tripeptide--D-alanyl-D-alanine ligase: ONR75_27740.
- L-Homoserine <=> L-Aspartate 4-semialdehyde. L-Homoserine + NAD+ <=> L-Aspartate 4-semialdehyde + NADH + H+ (R01773, EC 1.1.1.3). Catalysed by homoserine dehydrogenase: ONR75_17025.
- L-Homoserine <=> L-Aspartate 4-semialdehyde. L-Homoserine + NADP+ <=> L-Aspartate 4-semialdehyde + NADPH + H+ (R01775, EC 1.1.1.3). Catalysed by homoserine dehydrogenase: ONR75_17025.
